KBase model GCF_000521505.1: Lysine degradation
Organism: Advenella mimigardefordensis DPN7
3 reactions and 16 genes.
The model file names no subsystems; reactions are grouped by the subsystem or pathway that their identifiers have in BiGG, VMH, KEGG or MetaCyc, so a group may be only a fragment of its pathway.

- L-Lysine + H+ -> CO2 + Cadaverine in the cytosol. L-lysine carboxy-lyase (cadaverine-forming) (EC 4.1.1.18), encoded by MIM_RS17350. KEGG R00462.
- 2-Oxo-6-aminocaproate -> H2O + H+ + delta1-Piperideine-2-carboxylate in the cytosol. 6-Amino-2-oxohexanoate cyclation, no gene assigned. KEGG R04175.
- NADH + H+ + Crotonyl-CoA -> NAD + Butyryl-CoA in the cytosol. Butanoyl-CoA:(acceptor) 2,3-oxidoreductase (EC 1.3.1.44, 1.3.8.1), encoded by MIM_RS16485 or (MIM_RS11005 and MIM_RS10850 and MIM_RS07295 and MIM_RS21725 and MIM_RS18005 and MIM_RS06345 and MIM_RS16940 and MIM_RS07315 and MIM_RS12425 and MIM_RS08890 and MIM_RS01405 and MIM_RS10965 and MIM_RS06915 and MIM_RS10595). KEGG R01171.

Genes: MIM_RS17350, MIM_RS16485, MIM_RS11005, MIM_RS10850, MIM_RS07295, MIM_RS21725, MIM_RS18005, MIM_RS06345, MIM_RS16940, MIM_RS07315, MIM_RS12425, MIM_RS08890, MIM_RS01405, MIM_RS10965, MIM_RS06915, MIM_RS10595